GCA_000828055.2 (dienerlab/2026_strain_course): TCA cycle VII (acetate-producers)
Organism: an organism or community that the file does not name
27 reactions and 17 genes.

- O2 + L-Malate -> H2O2 + Oxaloacetate in the cytosol. (S)-Malate:oxygen oxidoreductase (EC 1.1.5.4), encoded by CP010523_2_1481 or CP010523_2_2698. KEGG R00360; MetaNetX MNXR101715.
- H2O + Acetyl-CoA + Oxaloacetate -> H+ + CoA + Citrate in the cytosol. acetyl-CoA:oxaloacetate C-acetyltransferase (thioester-hydrolysing) (EC 2.3.3.3, 2.3.3.16, 2.3.3.1), encoded by CP010523_2_3642 or CP010523_2_3891. KEGG R00351; MetaNetX MNXR96920.
- Citrate <-> Isocitrate in the cytosol. citrate hydroxymutase (EC 4.2.1.3), encoded by CP010523_2_3004 or CP010523_2_4250. KEGG R01324; MetaNetX MNXR95384.
- NADP + Isocitrate -> CO2 + NADPH + 2-Oxoglutarate in the cytosol. Isocitrate:NADP+ oxidoreductase (decarboxylating) (EC 1.1.1.42), encoded by CP010523_2_3231. KEGG R00267; MetaNetX MNXR100781.
- NADP + Isocitrate <-> H+ + NADPH + Oxalosuccinate in the cytosol. Isocitrate:NADP+ oxidoreductase (decarboxylating) (EC 1.1.1.42), encoded by CP010523_2_3231. KEGG R01899; MetaNetX MNXR105340.
- H+ + Oxalosuccinate -> CO2 + 2-Oxoglutarate in the cytosol. oxalosuccinate carboxy-lyase (2-oxoglutarate-forming) (EC 1.1.1.42), encoded by CP010523_2_3231. KEGG R00268; MetaNetX MNXR105305.
- NADP + D-threo-Isocitric acid <-> H+ + NADPH + Oxalosuccinate in the cytosol. Isocitrate:NADP+ oxidoreductase (EC 1.1.1.42), encoded by CP010523_2_3231.
- NADP + D-erythro-Isocitric acid <-> H+ + NADPH + Oxalosuccinate in the cytosol. Isocitrate:NADP+ oxidoreductase (EC 1.1.1.42), encoded by CP010523_2_3231.
- Isocitrate <-> H2O + cis-Aconitate in the cytosol. isocitrate hydro-lyase (cis-aconitate-forming) (EC 4.2.1.3), encoded by CP010523_2_3004 or CP010523_2_4250. KEGG R01900; MetaNetX MNXR95387.
- Citrate <-> H2O + cis-Aconitate in the cytosol. citrate hydro-lyase (cis-aconitate-forming) (EC 4.2.1.3), encoded by CP010523_2_3004 or CP010523_2_4250. KEGG R01325; MetaNetX MNXR95386.
- D-threo-Isocitric acid <-> H2O + cis-Aconitate in the cytosol. isocitrate hydro-lyase (cis-aconitate-forming) (EC 4.2.1.3), encoded by CP010523_2_3004 or CP010523_2_4250.
- D-erythro-Isocitric acid <-> H2O + cis-Aconitate in the cytosol. isocitrate hydro-lyase (cis-aconitate-forming) (EC 4.2.1.3), encoded by CP010523_2_3004 or CP010523_2_4250.
- Citrate <-> D-threo-Isocitric acid in the cytosol. citrate hydroxymutase (EC 4.2.1.3), encoded by CP010523_2_3004 or CP010523_2_4250.
- NADP + D-threo-Isocitric acid -> CO2 + NADPH + 2-Oxoglutarate in the cytosol. Isocitrate:NADP+ oxidoreductase (decarboxylating) (EC 1.1.1.42), encoded by CP010523_2_3231.
- Citrate <-> D-erythro-Isocitric acid in the cytosol. citrate hydroxymutase (EC 4.2.1.3), encoded by CP010523_2_3004 or CP010523_2_4250.
- NADP + D-erythro-Isocitric acid -> CO2 + NADPH + 2-Oxoglutarate in the cytosol. Isocitrate:NADP+ oxidoreductase (decarboxylating) (EC 1.1.1.42), encoded by CP010523_2_3231.
- L-Malate <-> H2O + Fumarate in the cytosol. (S)-malate hydro-lyase (fumarate-forming) (EC 4.2.1.2), encoded by CP010523_2_2705 or CP010523_2_2735 or CP010523_2_2736 or CP010523_2_4713. KEGG R01082; MetaNetX MNXR99705.
- Fumarate + Menaquinol 8 -> Succinate + Menaquinone 8 in the cytosol. fumarate reductase (EC 1.3.5.1), encoded by (CP010523_2_1216 or CP010523_2_3639 or CP010523_2_4688 or CP010523_2_4689) and CP010523_2_4690 and CP010523_2_4691.
- Succinate + Ubiquinone-8 -> Fumarate + Ubiquinol-8 in the cytosol. fumarate reductase complex (i.e. FRD, involved in anaerobic respiration, repressed in aerobic respiration) (EC 1.3.5.1), encoded by (CP010523_2_1216 or CP010523_2_3639 or CP010523_2_4688 or CP010523_2_4689) and CP010523_2_4690 and CP010523_2_4691.
- Fumarate + 2-Demethylmenaquinol 8 -> Succinate + 2-Demethylmenaquinone 8 in the cytosol. fumarate reductase (EC 1.3.5.1), encoded by (CP010523_2_1216 or CP010523_2_3639 or CP010523_2_4688 or CP010523_2_4689) and CP010523_2_4690 and CP010523_2_4691.
- Succinate + Ubiquinone-6 -> Fumarate + Ubiquinol-6 in the cytosol. Succinic dehydrogenase (EC 1.3.5.1), encoded by (CP010523_2_1216 or CP010523_2_3639 or CP010523_2_4688 or CP010523_2_4689) and CP010523_2_4690 and CP010523_2_4691.
- Fumarate + Menaquinol6 -> Succinate + Menaquinone6 in the cytosol. fumarate reductase (EC 1.3.5.1), encoded by (CP010523_2_1216 or CP010523_2_3639 or CP010523_2_4688 or CP010523_2_4689) and CP010523_2_4690 and CP010523_2_4691.
- Fumarate [cytosol] + mql7 [extracellular space] <-> Succinate [cytosol] + Menaquinone 7 [extracellular space]. succinate dehydrogenase (menaquinol 7:0 proton) (EC 1.3.5.1), encoded by (CP010523_2_1216 or CP010523_2_3639 or CP010523_2_4688 or CP010523_2_4689) and CP010523_2_4690 and CP010523_2_4691.
- L-Malate + Menaquinone6 -> Oxaloacetate + Menaquinol6 in the cytosol. MDH4 (EC 1.1.5.4), encoded by CP010523_2_1481 or CP010523_2_2698.
- Fumarate [cytosol] + methymenaquinol 7 [extracellular space] -> Succinate [cytosol] + methylmenaquinone 7 [extracellular space]. succinate dehydrogenase (methylmenaquinol 7: 0proton) (EC 1.3.5.1), encoded by (CP010523_2_1216 or CP010523_2_3639 or CP010523_2_4688 or CP010523_2_4689) and CP010523_2_4690 and CP010523_2_4691.
- L-Malate + Menaquinone 8 -> Oxaloacetate + Menaquinol 8 in the cytosol. Malate dehydrogenase (menaquinone 8 as acceptor) (EC 1.1.5.4), encoded by CP010523_2_1481 or CP010523_2_2698.
- L-Malate + Ubiquinone-8 -> Oxaloacetate + Ubiquinol-8 in the cytosol. FAD-dependent malate dehydrogenase (EC 1.1.5.4), encoded by CP010523_2_1481 or CP010523_2_2698.